Lactobacillus_SEED_model (BioSystemsUM/merlinv4_paper): Retinol metabolism
Organism: Lactiplantibacillus plantarum WCFS1
4 reactions and 6 genes.
The model file names no subsystems; reactions are grouped by the subsystem or pathway that their identifiers have in BiGG, VMH, KEGG or MetaCyc, so a group may be only a fragment of its pathway.

- Palmitoyl-CoA + Retinol <-> CoA + Retinol palmitate in the cytosol_0. Palmitoyl-CoA:retinol O-acyltransferase (EC 2.3.1.76), encoded by lp_0807.
- Retinol + Acyl-CoA <-> CoA + H+ + Retinyl ester in the cytosol_0. Acyl-CoA:retinol O-acyltransferase (EC 2.3.1.76), encoded by lp_0807.
- NAD + Retinol <-> NADH + H+ + Retinal in the cytosol_0. Retinol:NAD+ oxidoreductase (EC 1.1.1.1, 1.1.1.105), encoded by lp_2873 or lp_3054 or lp_1665 or lp_0329 or lp_3662.
- Palmitoyl-CoA + 11-cis-Retinol <-> CoA + 11-cis-Retinyl palmitate in the cytosol_0. Palmitoyl-CoA:retinol O-acyltransferase (EC 2.3.1.76), encoded by lp_0807.